BY (cumbof/muODE): glycolysis IV (plant cytosol)
Organism: an organism or community that the file does not name
37 reactions and 14 genes.

reaction | equation | compartment | EC | gene rule | PMID
rxn00459_c0: 2-phospho-D-glycerate hydro-lyase (phosphoenolpyruvate-forming) | 2-Phospho-D-glycerate <-> H2O + Phosphoenolpyruvate | cytosol | 4.2.1.11 | CM170637_1_2558 or CM170637_1_3183 | -
rxn00148_c0: ATP:pyruvate 2-O-phosphotransferase | H+ + ADP + Phosphoenolpyruvate -> Pyruvate + ATP | cytosol | 2.7.1.40 | CM170637_1_1438 | -
rxn00304_c0: GTP:pyruvate 2-O-phosphotransferase | H+ + Phosphoenolpyruvate + GDP -> Pyruvate + GTP | cytosol | 2.7.1.40 | CM170637_1_1438 | -
rxn00411_c0: CTP:pyruvate 2-O-phosphotransferase | H+ + Phosphoenolpyruvate + CDP -> Pyruvate + CTP | cytosol | 2.7.1.40 | CM170637_1_1438 | -
rxn00554_c0: CTP:D-fructose-6-phosphate 1-phosphotransferase | CTP + D-fructose-6-phosphate -> H+ + CDP + D-fructose-1,6-bisphosphate | cytosol | 2.7.1.11 | CM170637_1_4976 or CM170637_1_811 | -
rxn00786_c0: D-fructose-1,6-bisphosphate D-glyceraldehyde-3-phosphate-lyase (glycerone-phosphate-forming) | D-fructose-1,6-bisphosphate <-> Glycerone-phosphate + Glyceraldehyde3-phosphate | cytosol | 4.1.2.13 | CM170637_1_2582 or CM170637_1_2947 | -
rxn00747_c0: D-glyceraldehyde-3-phosphate aldose-ketose-isomerase | Glyceraldehyde3-phosphate <-> Glycerone-phosphate | cytosol | 5.3.1.1 | CM170637_1_181 | -
rxn01334_c0: Sedoheptulose 1,7-bisphosphate D-glyceraldehyde-3-phosphate-lyase | Sedoheptulose 1,7-bisphosphate <-> Glycerone-phosphate + D-Erythrose4-phosphate | cytosol | 4.1.2.13 | CM170637_1_2582 or CM170637_1_2947 | -
rxn01870_c0: D-Fructose 1-phosphate D-glyceraldehyde-3-phosphate-lyase | D-fructose-1-phosphate <-> Glycerone-phosphate + D-Glyceraldehyde | cytosol | 4.1.2.13 | CM170637_1_2582 or CM170637_1_2947 | -
rxn15116_c0: beta-D-fructose-1,6-bisphosphate D-glyceraldehyde-3-phosphate-lyase (glycerone-phosphate-forming) | 1,6-di-O-phosphonato-beta-D-fructofuranose <-> Glycerone-phosphate + Glyceraldehyde3-phosphate | cytosol | 4.1.2.13 | CM170637_1_2582 or CM170637_1_2947 | -
rxn00779_c0: D-glyceraldehyde 3-phosphate:NADP+ oxidoreductase | H2O + NADP + Glyceraldehyde3-phosphate -> 2 H+ + NADPH + 3-Phosphoglycerate | cytosol | 1.2.1.9 | - | -
rxn01100_c0: ATP:3-phospho-D-glycerate 1-phosphotransferase | ATP + 3-Phosphoglycerate <-> ADP + 1,3-Bisphospho-D-glycerate | cytosol | 2.7.2.3 | CM170637_1_4709 | -
rxn00781_c0: D-Glyceraldehyde-3-phosphate:NAD+ oxidoreductase(phosphorylating) | Phosphate + NAD + Glyceraldehyde3-phosphate <-> H+ + NADH + 1,3-Bisphospho-D-glycerate | cytosol | 1.2.1.12 | CM170637_1_2418 | -
rxn01106_c0: 2-Phospho-D-glycerate 2,3-phosphomutase | 2-Phospho-D-glycerate <-> 3-Phosphoglycerate | cytosol | 5.4.2.12 | CM170637_1_1906 or CM170637_1_3471 or CM170637_1_721 | -
rxn01346_c0: CTP:Sedoheptulose 7-phosphate 1-phosphotransferase | CTP + Sedoheptulose7-phosphate -> H+ + CDP + Sedoheptulose 1,7-bisphosphate | cytosol | 2.7.1.11 | CM170637_1_4976 or CM170637_1_811 | -
rxn02315_c0: CTP:D-Tagatose 6-phosphate 1-phosphotransferase | CTP + D-Tagatose 6-phosphate -> H+ + CDP + D-Tagatose 1,6-biphosphate | cytosol | 2.7.1.11 | CM170637_1_4976 or CM170637_1_811 | -
rxn15063_c0: CTP:D-fructose-6-phosphate 1-phosphotransferase | CTP + 6-O-phosphonato-beta-D-fructofuranose -> H+ + CDP + 1,6-di-O-phosphonato-beta-D-fructofuranose | cytosol | 2.7.1.11 | CM170637_1_4976 or CM170637_1_811 | -
rxn00460_c0: UTP:pyruvate 2-O-phosphotransferase | H+ + UDP + Phosphoenolpyruvate -> Pyruvate + UTP | cytosol | 2.7.1.40 | CM170637_1_1438 | -
rxn00556_c0: UTP:D-fructose-6-phosphate 1-phosphotransferase | UTP + D-fructose-6-phosphate -> H+ + UDP + D-fructose-1,6-bisphosphate | cytosol | 2.7.1.11 | CM170637_1_4976 or CM170637_1_811 | -
rxn01347_c0: UTP:Sedoheptulose 7-phosphate 1-phosphotransferase | UTP + Sedoheptulose7-phosphate -> H+ + UDP + Sedoheptulose 1,7-bisphosphate | cytosol | 2.7.1.11 | CM170637_1_4976 or CM170637_1_811 | -
rxn02316_c0: UTP:D-Tagatose 6-phosphate 1-phosphotransferase | UTP + D-Tagatose 6-phosphate -> H+ + UDP + D-Tagatose 1,6-biphosphate | cytosol | 2.7.1.11 | CM170637_1_4976 or CM170637_1_811 | -
rxn15065_c0: UTP:D-fructose-6-phosphate 1-phosphotransferase | UTP + 6-O-phosphonato-beta-D-fructofuranose -> H+ + UDP + 1,6-di-O-phosphonato-beta-D-fructofuranose | cytosol | 2.7.1.11 | CM170637_1_4976 or CM170637_1_811 | -
rxn00517_c0: ITP:pyruvate 2-O-phosphotransferase | H+ + Phosphoenolpyruvate + IDP -> Pyruvate + ITP | cytosol | 2.7.1.40 | CM170637_1_1438 | -
rxn00557_c0: ITP:D-fructose-6-phosphate 1-phosphotransferase | ITP + D-fructose-6-phosphate -> H+ + IDP + D-fructose-1,6-bisphosphate | cytosol | 2.7.1.11 | CM170637_1_4976 or CM170637_1_811 | -
rxn01348_c0: ITP:Sedoheptulose 7-phosphate 1-phosphotransferase | ITP + Sedoheptulose7-phosphate -> H+ + IDP + Sedoheptulose 1,7-bisphosphate | cytosol | 2.7.1.11 | CM170637_1_4976 or CM170637_1_811 | -
rxn02317_c0: ITP:D-Tagatose 6-phosphate 1-phosphotransferase | ITP + D-Tagatose 6-phosphate -> H+ + IDP + D-Tagatose 1,6-biphosphate | cytosol | 2.7.1.11 | CM170637_1_4976 or CM170637_1_811 | -
rxn15066_c0: ITP:D-fructose-6-phosphate 1-phosphotransferase | ITP + 6-O-phosphonato-beta-D-fructofuranose -> H+ + IDP + 1,6-di-O-phosphonato-beta-D-fructofuranose | cytosol | 2.7.1.11 | CM170637_1_4976 or CM170637_1_811 | -
rxn00840_c0: dATP:pyruvate 2-O-phosphotransferase | H+ + Phosphoenolpyruvate + dADP -> Pyruvate + dATP | cytosol | 2.7.1.40 | CM170637_1_1438 | -
rxn01354_c0: dGTP:pyruvate 2-O-phosphotransferase | H+ + Phosphoenolpyruvate + dGDP -> Pyruvate + dGTP | cytosol | 2.7.1.40 | CM170637_1_1438 | -
rxn01667_c0: NTP:pyruvate O2-phosphotransferase | H+ + Phosphoenolpyruvate + NDP -> Pyruvate + NTP | cytosol | 2.7.1.40 | CM170637_1_1438 | -
rxn00545_c0: ATP:D-fructose-6-phosphate 1-phosphotransferase | ATP + D-fructose-6-phosphate -> H+ + ADP + D-fructose-1,6-bisphosphate | cytosol | 2.7.1.11 | CM170637_1_4976 or CM170637_1_811 | -
rxn00551_c0: diphosphate:D-fructose-6-phosphate 1-phosphotransferase | PPi + D-fructose-6-phosphate -> Phosphate + H+ + D-fructose-1,6-bisphosphate | cytosol | 2.7.1.90 | CM170637_1_4413 or CM170637_1_4976 or CM170637_1_811 | -
rxn01343_c0: ATP:Sedoheptulose 7-phosphate 1-phosphotransferase | ATP + Sedoheptulose7-phosphate -> H+ + ADP + Sedoheptulose 1,7-bisphosphate | cytosol | 2.7.1.11 | CM170637_1_4976 or CM170637_1_811 | -
rxn02314_c0: ATP:D-tagatose-6-phosphate 1-phosphotransferase | ATP + D-Tagatose 6-phosphate -> H+ + ADP + D-Tagatose 1,6-biphosphate | cytosol | 2.7.1.11 | CM170637_1_4976 or CM170637_1_811 | -
rxn02936_c0: 3-Phospho-D-erythronate hydro-lyase | 3-Phospho-D-erythronate <-> H2O + Phosphoenol-4-deoxy-3-tetrulosonate | cytosol | 4.2.1.11 | CM170637_1_2558 or CM170637_1_3183 | -
rxn15298_c0: diphosphate:beta-D-fructose-6-phosphate 1-phosphotransferase | PPi + 6-O-phosphonato-beta-D-fructofuranose -> Phosphate + H+ + 1,6-di-O-phosphonato-beta-D-fructofuranose | cytosol | 2.7.1.90 | CM170637_1_4413 or CM170637_1_4976 or CM170637_1_811 | -
rxn15493_c0: ATP:D-fructose-6-phosphate 1-phosphotransferase | ATP + 6-O-phosphonato-beta-D-fructofuranose -> H+ + ADP + 1,6-di-O-phosphonato-beta-D-fructofuranose | cytosol | 2.7.1.11 | CM170637_1_4976 or CM170637_1_811 | -

Genes: CM170637_1_1438, CM170637_1_2558, CM170637_1_3183, CM170637_1_4976, CM170637_1_811, CM170637_1_4413, CM170637_1_181, CM170637_1_2418, CM170637_1_2582, CM170637_1_2947, CM170637_1_4709, CM170637_1_1906, CM170637_1_3471, CM170637_1_721